Biosynthesis of nucleotide sugars - Lentzea guizhouensis
KEGG pathway led01250
Organism: Lentzea guizhouensis (Prokaryotes > Bacteria > Actinomycetota > Lentzea)
Derived from the reference map by orthology, which does not show that the pathway is active here.
Class: Pathway map

UDP-MurNAc biosynthesis, Fru-6P => UDP-MurNAc (module M00995, complete in this genome):
Step 1: D-Fructose 6-phosphate => D-Glucosamine 6-phosphate. L-Glutamine + D-Fructose 6-phosphate <=> L-Glutamate + D-Glucosamine 6-phosphate (R00768, EC 2.6.1.16). Catalysed by glutamine---fructose-6-phosphate transaminase (isomerizing): BBK82_12050, BBK82_17855.
Step 2: D-Glucosamine 6-phosphate => alpha-D-Glucosamine 1-phosphate. alpha-D-Glucosamine 1-phosphate <=> D-Glucosamine 6-phosphate (R02060, EC 5.4.2.10). Catalysed by phosphoglucosamine mutase: BBK82_17825.
Step 3: alpha-D-Glucosamine 1-phosphate => N-Acetyl-alpha-D-glucosamine 1-phosphate. Acetyl-CoA + alpha-D-Glucosamine 1-phosphate <=> CoA + N-Acetyl-alpha-D-glucosamine 1-phosphate (R05332, EC 2.3.1.157). Catalysed by bifunctional UDP-N-acetylglucosamine pyrophosphorylase / glucosamine-1-phosphate N-acetyltransferase: BBK82_10415, BBK82_30470.
Step 4: N-Acetyl-alpha-D-glucosamine 1-phosphate => UDP-N-acetyl-alpha-D-glucosamine. UTP + N-Acetyl-alpha-D-glucosamine 1-phosphate <=> Diphosphate + UDP-N-acetyl-alpha-D-glucosamine (R00416, EC 2.7.7.23). Catalysed by bifunctional UDP-N-acetylglucosamine pyrophosphorylase / glucosamine-1-phosphate N-acetyltransferase: BBK82_10415, BBK82_30470.
Step 5: UDP-N-acetyl-alpha-D-glucosamine => UDP-N-acetyl-3-(1-carboxyvinyl)-D-glucosamine. Phosphoenolpyruvate + UDP-N-acetyl-alpha-D-glucosamine <=> UDP-N-acetyl-3-(1-carboxyvinyl)-D-glucosamine + Orthophosphate (R00660, EC 2.5.1.7). Catalysed by UDP-N-acetylglucosamine 1-carboxyvinyltransferase: BBK82_20740.
Step 6: UDP-N-acetyl-3-(1-carboxyvinyl)-D-glucosamine => UDP-N-acetylmuramate. UDP-N-acetylmuramate + NAD+ <=> UDP-N-acetyl-3-(1-carboxyvinyl)-D-glucosamine + NADH + H+ (R03191, EC 1.3.1.98). Catalysed by UDP-N-acetylmuramate dehydrogenase: BBK82_16675. Alternatively: UDP-N-acetylmuramate + NADP+ <=> UDP-N-acetyl-3-(1-carboxyvinyl)-D-glucosamine + NADPH + H+ (R03192, EC 1.3.1.98). Catalysed by UDP-N-acetylmuramate dehydrogenase: BBK82_16675.

GDP-Man biosynthesis, Fru-6P => GDP-Man (module M01000, complete in this genome):
Step 1: D-Fructose 6-phosphate <=> D-Mannose 6-phosphate. D-Mannose 6-phosphate <=> D-Fructose 6-phosphate (R00772, EC 5.3.1.8). Catalysed by mannose-6-phosphate isomerase: BBK82_19230, BBK82_20975.
Step 2: D-Mannose 6-phosphate <=> D-Mannose 1-phosphate (R01818, EC 5.4.2.8). Catalysed by phosphomannomutase: BBK82_18765, BBK82_19215.
Step 3: D-Mannose 1-phosphate => GDP-mannose. GTP + D-Mannose 1-phosphate <=> Diphosphate + GDP-mannose (R00885, EC 2.7.7.13). Catalysed by mannose-1-phosphate guanylyltransferase: BBK82_19165.

UDP-Gal biosynthesis, Gal => UDP-Gal (module M00554, complete in this genome):
Step 1: alpha-D-Galactose => alpha-D-Galactose 1-phosphate. ATP + alpha-D-Galactose <=> ADP + alpha-D-Galactose 1-phosphate (R01092, EC 2.7.1.6). Catalysed by galactokinase: BBK82_01645, BBK82_31740, BBK82_32180.
Step 2: alpha-D-Galactose 1-phosphate => UDP-alpha-D-galactose. UDP-glucose + alpha-D-Galactose 1-phosphate <=> D-Glucose 1-phosphate + UDP-alpha-D-galactose (R00955, EC 2.7.7.12). Catalysed by UDPglucose--hexose-1-phosphate uridylyltransferase: BBK82_10890.

UDP-Galf biosynthesis, UDP-Glc => UDP-Galf (module M01004, complete in this genome):
Step 1: UDP-glucose <=> UDP-alpha-D-galactose (R00291, EC 5.1.3.2). Catalysed by UDP-glucose 4-epimerase: BBK82_01650, BBK82_13465, BBK82_13770, BBK82_13820, BBK82_16790, BBK82_30515, BBK82_32870, BBK82_42590.
Step 2: UDP-alpha-D-galactose <=> UDP-alpha-D-galactofuranose (R00505, EC 5.4.99.9). Catalysed by UDP-galactopyranose mutase: BBK82_13735.

UDP-Glc biosynthesis, Glc => UDP-Glc (module M00549, partly present):
Step 1: alpha-D-Glucose => alpha-D-Glucose 6-phosphate. ATP + alpha-D-Glucose <=> ADP + alpha-D-Glucose 6-phosphate (R01786, EC 2.7.1.2). Catalysed by glucokinase: BBK82_15625, BBK82_37215. Alternatively: Polyphosphate + alpha-D-Glucose <=> Polyphosphate + alpha-D-Glucose 6-phosphate (R02189, EC 2.7.1.63). Catalysed by polyphosphate glucokinase: BBK82_01390.
Step 2: alpha-D-Glucose 6-phosphate => D-Glucose 1-phosphate. Reaction R00959. No gene is listed for this step.
Step 3: D-Glucose 1-phosphate => UDP-glucose. UTP + D-Glucose 1-phosphate <=> Diphosphate + UDP-glucose (R00289, EC 2.7.7.9). Catalysed by UTP--glucose-1-phosphate uridylyltransferase: BBK82_10840.

dTDP-L-Rha biosynthesis, Glc-1P => dTDP-L-Rha (module M00793, partly present):
Step 1: D-Glucose 1-phosphate => dTDP-glucose. dTTP + D-Glucose 1-phosphate <=> Diphosphate + dTDP-glucose (R02328, EC 2.7.7.24). Catalysed by glucose-1-phosphate thymidylyltransferase: BBK82_02755, BBK82_17280.
Step 2: dTDP-glucose => dTDP-4-oxo-6-deoxy-D-glucose. dTDP-glucose <=> dTDP-4-oxo-6-deoxy-D-glucose + H2O (R06513, EC 4.2.1.46). Catalysed by dTDP-glucose 4,6-dehydratase: BBK82_18580, BBK82_19110, BBK82_32835.
Step 3: dTDP-4-oxo-6-deoxy-D-glucose => dTDP-4-dehydro-beta-L-rhamnose. Reaction R06514. No gene is listed for this step.
Step 4: dTDP-4-dehydro-beta-L-rhamnose => dTDP-L-rhamnose. dTDP-L-rhamnose + NADP+ <=> dTDP-4-dehydro-beta-L-rhamnose + NADPH + H+ (R02777, EC 1.1.1.133). Catalysed by dTDP-4-dehydrorhamnose reductase: BBK82_19115.

dTDP-L-megosamine biosynthesis (module M00800, partly present):
Step 1: dTDP-4-oxo-6-deoxy-D-glucose => dTDP-3,4-dioxo-2,6-dideoxy-D-glucose. dTDP-4-oxo-6-deoxy-D-glucose <=> dTDP-3,4-dioxo-2,6-dideoxy-D-glucose + H2O (R05518, EC 4.2.1.159). Catalysed by dTDP-4-dehydro-6-deoxy-alpha-D-glucopyranose 2,3-dehydratase: BBK82_43750.
Step 2: dTDP-3,4-dioxo-2,6-dideoxy-D-glucose => dTDP-3-amino-2,3,6-trideoxy-4-keto-D-glucose. dTDP-3,4-dioxo-2,6-dideoxy-D-glucose + L-Glutamate <=> dTDP-3-amino-2,3,6-trideoxy-4-keto-D-glucose + 2-Oxoglutarate (R06631, EC 2.6.1.-). Catalysed by dTDP-3-amino-2,3,6-trideoxy-4-keto-D-glucose/dTDP-3-amino-3,4,6-trideoxy-alpha-D-glucose/dTDP-2,6-dideoxy-D-kanosamine transaminase: BBK82_43745.
Step 3: dTDP-3-amino-2,3,6-trideoxy-4-keto-D-glucose => dTDP-3-N,N-dimethylamino-2,3,6-trideoxy-4-keto-D-glucose. Reaction R11045. No gene is listed for this step.
Step 4: dTDP-3-N,N-dimethylamino-2,3,6-trideoxy-4-keto-D-glucose <=> dTDP-3-N,N-dimethylamino-4-oxo-2,3,6-trideoxy-L-allose (R11046, EC 5.1.3.-). Catalysed by 5-epimerase: BBK82_19555, BBK82_43755.
Step 5: dTDP-3-N,N-dimethylamino-4-oxo-2,3,6-trideoxy-L-allose => dTDP-L-megosamine. Reaction R11047. No gene is listed for this step.

GDP-DDmanHep biosynthesis, sedoheptulose-7P => GDP-DDmanHep (module M01028, partly present):
Step 1: Sedoheptulose 7-phosphate <=> D-glycero-alpha-D-manno-Heptose 7-phosphate (R09769, EC 5.3.1.28). Catalysed by D-sedoheptulose 7-phosphate isomerase: BBK82_32895.
Step 2: D-glycero-alpha-D-manno-Heptose 7-phosphate => D-glycero-alpha-D-manno-Heptose 1,7-bisphosphate. Reaction R09770. No gene is listed for this step.
Step 3: D-glycero-alpha-D-manno-Heptose 1,7-bisphosphate => D-glycero-alpha-D-manno-Heptose 1-phosphate. D-glycero-alpha-D-manno-Heptose 1,7-bisphosphate + H2O <=> D-glycero-alpha-D-manno-Heptose 1-phosphate + Orthophosphate (R09771, EC 3.1.3.83). Catalysed by D-glycero-D-manno-heptose 1,7-bisphosphate phosphatase: BBK82_32875.
Step 4: D-glycero-alpha-D-manno-Heptose 1-phosphate => GDP-D-glycero-alpha-D-manno-heptose. Reaction R09772. No gene is listed for this step.

UDP-MurNAc biosynthesis, anhMurNAc => UDP-MurNAc (module M00996, partly present):
Step 1: 1,6-Anhydro-N-acetyl-beta-muramate => N-Acetylmuramic acid 6-phosphate. ATP + 1,6-Anhydro-N-acetyl-beta-muramate + H2O <=> ADP + N-Acetylmuramic acid 6-phosphate (R12755, EC 2.7.1.170). Catalysed by anhydro-N-acetylmuramic acid kinase: BBK82_21860.
Step 2: N-Acetylmuramic acid 6-phosphate => N-Acetylmuramate. N-Acetylmuramic acid 6-phosphate + H2O <=> N-Acetylmuramate + Orthophosphate (R11785, EC 3.1.3.105). Catalysed by N-acetyl-D-muramate 6-phosphate phosphatase: BBK82_07990.
Step 3: N-Acetylmuramate => N-Acetylmuramic acid alpha-1-phosphate. Reaction R11024. No gene is listed for this step.
Step 4: N-Acetylmuramic acid alpha-1-phosphate => UDP-N-acetylmuramate. Reaction R11025. No gene is listed for this step.

Further reactions:
  Sedoheptulose 7-phosphate <=> D-glycero-beta-D-manno-Heptose 7-phosphate (R05645, EC 5.3.1.28). Catalysed by D-sedoheptulose 7-phosphate isomerase: BBK82_32895.
  D-glycero-beta-D-manno-Heptose 1,7-bisphosphate => D-glycero-beta-D-manno-Heptose 1-phosphate. D-glycero-beta-D-manno-Heptose 1,7-bisphosphate + H2O <=> D-glycero-beta-D-manno-Heptose 1-phosphate + Orthophosphate (R05647, EC 3.1.3.82). Catalysed by D-glycero-D-manno-heptose 1,7-bisphosphate phosphatase: BBK82_32875.
  dTDP-3-methyl-4-oxo-2,6-dideoxy-D-glucose <=> dTDP-3-methyl-4-oxo-2,6-dideoxy-L-allose (R08934, EC 5.1.3.-). Catalysed by 5-epimerase: BBK82_19555, BBK82_43755.
  dTDP-4-oxo-2,6-dideoxy-D-allose <=> dTDP-4-oxo-2,6-dideoxy-L-mannose (R06433, EC 5.1.3.-). Catalysed by 5-epimerase: BBK82_19555, BBK82_43755.
  UDP-2-acetamido-3-amino-2,3-dideoxy-alpha-D-glucuronate => UDP-2,3-diacetamido-2,3-dideoxy-alpha-D-glucuronate. Acetyl-CoA + UDP-2-acetamido-3-amino-2,3-dideoxy-alpha-D-glucuronate <=> CoA + UDP-2,3-diacetamido-2,3-dideoxy-alpha-D-glucuronate (R10100, EC 2.3.1.201). Catalysed by UDP-2-acetamido-3-amino-2,3-dideoxy-glucuronate N-acetyltransferase: BBK82_13790.
  GDP-4-dehydro-6-deoxy-D-mannose => GDP-4-amino-4,6-dideoxy-alpha-D-mannose. GDP-4-amino-4,6-dideoxy-alpha-D-mannose + 2-Oxoglutarate <=> GDP-4-dehydro-6-deoxy-D-mannose + L-Glutamate (R10460, EC 2.6.1.102). Catalysed by perosamine synthetase: BBK82_47100.
  dTDP-3-oxo-4,6-dideoxy-D-glucose => dTDP-3-amino-3,4,6-trideoxy-D-glucose. dTDP-3-oxo-4,6-dideoxy-D-glucose + L-Glutamate <=> dTDP-3-amino-3,4,6-trideoxy-D-glucose + 2-Oxoglutarate (R06426, EC 2.6.1.106). Catalysed by dTDP-3-amino-2,3,6-trideoxy-4-keto-D-glucose/dTDP-3-amino-3,4,6-trideoxy-alpha-D-glucose/dTDP-2,6-dideoxy-D-kanosamine transaminase: BBK82_43745.
  dTDP-3-oxo-2,6-dideoxy-D-glucose <=> dTDP-2,6-dideoxy-D-kanosamine (R08928). Catalysed by dTDP-3-amino-2,3,6-trideoxy-4-keto-D-glucose/dTDP-3-amino-3,4,6-trideoxy-alpha-D-glucose/dTDP-2,6-dideoxy-D-kanosamine transaminase: BBK82_43745.
  UDP-glucose => UDP-glucuronate. UDP-glucose + H2O + 2 NAD+ <=> UDP-glucuronate + 2 NADH + 2 H+ (R00286, EC 1.1.1.22). Catalysed by UDPglucose 6-dehydrogenase: BBK82_32855, BBK82_46400.
  UDP-N-acetyl-alpha-D-glucosamine <=> UDP-N-acetyl-D-mannosamine (R00420, EC 5.1.3.14). Catalysed by UDP-N-acetylglucosamine 2-epimerase (non-hydrolysing): BBK82_06175, BBK82_44540.
  dTDP-3-amino-2,3,6-trideoxy-4-keto-D-glucose => dTDP-3-amino-2,3,6-trideoxy-C-methyl-D-erythro-hexopyranos-4-ulose. dTDP-3-amino-2,3,6-trideoxy-4-keto-D-glucose + S-Adenosyl-L-methionine <=> dTDP-3-amino-2,3,6-trideoxy-C-methyl-D-erythro-hexopyranos-4-ulose + S-Adenosyl-L-homocysteine (R06627). Catalysed by methylation protein EvaC: BBK82_43765.
  dTDP-3-amino-2,3,6-trideoxy-C-methyl-D-erythro-hexopyranos-4-ulose <=> dTDP-L-4-oxovancosamine (R06628, EC 5.1.3.-). Catalysed by 5-epimerase: BBK82_19555, BBK82_43755.
  dTDP-3-amino-2,3,6-trideoxy-4-keto-D-glucose <=> dTDP-3-amino-4-oxo-2,3,6-trideoxy-L-allose (R11138). Catalysed by 5-epimerase: BBK82_19555, BBK82_43755.
  D-Glucose 1-phosphate => ADP-glucose. ATP + D-Glucose 1-phosphate <=> Diphosphate + ADP-glucose (R00948, EC 2.7.7.27). Catalysed by glucose-1-phosphate adenylyltransferase: BBK82_09500.
  UDP-L-arabinose <=> UDP-L-arabinofuranose (R09009, EC 5.4.99.9). Catalysed by UDP-galactopyranose mutase: BBK82_13735.
  D-Fructose => D-Fructose 6-phosphate. ATP + D-Fructose <=> ADP + D-Fructose 6-phosphate (R00760, EC 2.7.1.4). Catalysed by fructokinase: BBK82_11240, BBK82_31020.

Modules complete in this genome:
  UDP-Gal biosynthesis, Gal => UDP-Gal (M00554)
  UDP-GlcNAc biosynthesis, prokaryotes, Fru-6P => UDP-GlcNAc (M00909)
  UDP-MurNAc biosynthesis, Fru-6P => UDP-MurNAc (M00995)
  UDP-Galf biosynthesis, UDP-Glc => UDP-Galf (M01004)
  GDP-Man biosynthesis, Fru-6P => GDP-Man (M01000)
